One subsystem of Gut microbiome atlas model msp_0745, a genome-scale metabolic model of Lachnospiraceae bacterium UBA7096 (metagenomic species pangenome msp_0745): 51 reactions.
The model file names no subsystems; reactions are grouped by the subsystem or pathway that their identifiers have in BiGG, VMH, KEGG or MetaCyc, so a group may be only a fragment of its pathway.

1. ATP phosphohydrolase (protein-secreting), EC 3.6.1.3, 3.6.1.5, 3.6.1.8, 3.6.1.15, 3.6.3.1, 3.6.3.2, 3.6.3.3, 3.6.3.4, 3.6.3.5, 3.6.3.6, 3.6.3.7, 3.6.3.8, 3.6.3.9, 3.6.3.10, 3.6.3.11, 3.6.3.12, 3.6.3.14, 3.6.3.15, 3.6.3.16, 3.6.3.17, 3.6.3.18, 3.6.3.19, 3.6.3.20, 3.6.3.21, 3.6.3.22, 3.6.3.23, 3.6.3.24, 3.6.3.25, 3.6.3.26, 3.6.3.27, 3.6.3.28, 3.6.3.29, 3.6.3.30, 3.6.3.31, 3.6.3.32, 3.6.3.33, 3.6.3.34, 3.6.3.35, 3.6.3.36, 3.6.3.37, 3.6.3.38, 3.6.3.39, 3.6.3.40, 3.6.3.41, 3.6.3.42, 3.6.3.43, 3.6.3.44, 3.6.3.46, 3.6.3.47, 3.6.3.48, 3.6.3.49, 3.6.3.50, 3.6.3.51, 3.6.3.52, 3.6.3.53, 3.6.4.1, 3.6.4.2, 3.6.4.3, 3.6.4.4, 3.6.4.5, 3.6.4.6, 3.6.4.7, 3.6.4.8, 3.6.4.9, 3.6.4.10, 3.6.4.11, 3.6.1.-
   H2O + ATP -> ADP + Phosphate + H+  (cytosol)

2. ATP:AMP phosphotransferase, EC 2.7.4.3
   ATP + AMP <-> 2 ADP  (cytosol)

3. Adenosine 5'-monophosphate phosphohydrolase, EC 3.1.3.5, 3.1.3.5
   H2O + AMP -> Phosphate + H+ + Adenosine  (cytosol)

4. Adenosine ribohydrolase, EC 3.2.2.1, 3.2.2.7, 3.2.2.8
   H2O + Adenosine <-> D-Ribose + Adenine  (cytosol)

5. Guanosine ribohydrolase, EC 3.2.2.1, 3.2.2.8
   H2O + Guanosine <-> D-Ribose + Guanine  (cytosol)

6. Inosine ribohydrolase, EC 3.2.2.1, 3.2.2.2, 3.2.2.8
   H2O + Inosine <-> D-Ribose + HYXN  (cytosol)

7. Xanthosine ribohydrolase, EC 3.2.2.1, 3.2.2.8
   H2O + Xanthosine <-> D-Ribose + XAN  (cytosol)

8. XMP:pyrophosphate phosphoribosyltransferase, EC 2.4.2.22, 2.4.2.8
   PRPP + XAN -> PPi + XMP  (cytosol)

9. IMP:NAD+ oxidoreductase, EC 1.1.1.205
   H2O + NAD + IMP <-> NADH + H+ + XMP  (cytosol)

10. Xanthosine-5'-phosphate:ammonia ligase (AMP-forming), EC 6.3.4.1, 6.3.5.2
   ATP + NH3 + XMP <-> PPi + AMP + H+ + GMP  (cytosol)

11. ATP:(d)GMP phosphotransferase, EC 2.7.4.8
   ATP + GMP <-> ADP + GDP  (cytosol)

12. Guanosine 5'-monophosphate phosphohydrolase, EC 3.1.3.5, 3.1.3.5
   H2O + GMP -> Phosphate + H+ + Guanosine  (cytosol)

13. guanosine:orthophosphate ribosyltransferase, EC 2.4.2.1, 2.4.2.15
   Phosphate + H+ + Guanosine <-> Guanine + Ribose 1-phosphate  (cytosol)

14. GMP:pyrophosphate phosphoribosyltransferase, EC 2.4.2.7, 2.4.2.8, 2.4.2.22
   PRPP + Guanine -> PPi + GMP  (cytosol)

15. Deoxyguanosine:orthophosphate ribosyltransferase, EC 2.4.2.1, 2.4.2.4
   Phosphate + H+ + Deoxyguanosine <-> Guanine + deoxyribose-1-phosphate  (cytosol)

16. Deoxyadenosine:orthophosphate ribosyltransferase, EC 2.4.2.1, 2.4.2.4
   Phosphate + H+ + Deoxyadenosine <-> Adenine + deoxyribose-1-phosphate  (cytosol)

17. AMP:pyrophosphate phosphoribosyltransferase, EC 2.4.2.7, 2.4.2.8
   PRPP + Adenine -> PPi + AMP  (cytosol)

18. Adenosine:orthophosphate ribosyltransferase, EC 2.4.2.1
   Phosphate + H+ + Adenosine <-> Adenine + Ribose 1-phosphate  (cytosol)

19. inosine:orthophosphate ribosyltransferase, EC 2.4.2.1, 2.4.2.15
   Phosphate + H+ + Inosine <-> HYXN + Ribose 1-phosphate  (cytosol)

20. IMP:pyrophosphate phosphoribosyltransferase, EC 2.4.2.8
   PRPP + HYXN -> PPi + IMP  (cytosol)

21. Inosine 5'-monophosphate phosphohydrolase, EC 3.1.3.5, 3.1.3.5
   H2O + IMP -> Phosphate + H+ + Inosine  (cytosol)

22. IMP 1,2-hydrolase (decyclizing), EC 3.5.4.10
   H2O + IMP <-> FAICAR  (cytosol)

23. IMP:L-aspartate ligase (GDP-forming), EC 6.3.4.4
   GTP + L-Aspartate + IMP <-> Phosphate + GDP + 2 H+ + Adenylosuccinate  (cytosol)

24. Deoxyinosine:orthophosphate ribosyltransferase, EC 2.4.2.1, 2.4.2.4
   Phosphate + H+ + Deoxyinosine <-> HYXN + deoxyribose-1-phosphate  (cytosol)

25. Xanthosine:orthophosphate ribosyltransferase, EC 2.4.2.1
   Phosphate + H+ + Xanthosine <-> XAN + Ribose 1-phosphate  (cytosol)

26. Xanthosine-5'-phosphate:L-glutamine amido-ligase (AMP-forming), EC 6.3.5.2
   H2O + ATP + L-Glutamine + XMP -> PPi + AMP + L-Glutamate + H+ + GMP  (cytosol)

27. Xanthosine 5'-phosphate phosphohydrolase, EC 3.1.3.5, 3.1.3.5
   H2O + XMP -> Phosphate + H+ + Xanthosine  (cytosol)

28. Adenosine aminohydrolase, EC 3.5.4.4
   H2O + H+ + Adenosine -> NH3 + Inosine  (cytosol)

29. ATP:GTP 3'-pyrophosphotransferase, EC 2.7.6.5
   ATP + GTP -> AMP + Guanosine 5'-triphosphate,3'-diphosphate  (cytosol)

30. Guanosine 3'-diphosphate 5'-triphosphate 5'-phosphohydrolase, EC 3.6.1.11, 3.6.1.40
   H2O + Guanosine 5'-triphosphate,3'-diphosphate -> Phosphate + H+ + Guanosine 3',5'-bis(diphosphate)  (cytosol)

31. GTP:pyruvate O2-phosphotransferase, EC 2.7.1.40
   GDP + Phosphoenolpyruvate -> Pyruvate + GTP  (cytosol)

32. ADPribose ribophosphohydrolase, EC 3.6.1.13
   H2O + ADPribose -> AMP + ribose-5-phosphate  (cytosol)

33. 5-Phosphoribosylamine:pyrophosphate phosphoribosyltransferase, EC 2.4.2.14
   H2O + L-Glutamine + PRPP -> PPi + L-Glutamate + 5-Phosphoribosylamine  (cytosol)

34. 5-Phospho-D-ribosylamine:glycine ligase (ADP-forming), EC 6.3.4.13
   ATP + Glycine + 5-Phosphoribosylamine -> ADP + Phosphate + H+ + GAR  (cytosol)

35. 10-Formyltetrahydrofolate:5'-phosphoribosylglycinamide, EC 2.1.2.2
   10-Formyltetrahydrofolate + GAR -> H+ + Tetrahydrofolate + N-Formyl-GAR  (cytosol)

36. 5'-Phosphoribosylformylglycinamide:L-glutamine amido-ligase, EC 6.3.5.3
   H2O + ATP + L-Glutamine + N-Formyl-GAR -> ADP + Phosphate + L-Glutamate + H+ + 5'-Phosphoribosylformylglycinamidine  (cytosol)

37. 2-(Formamido)-N1-(5-phosphoribosyl)acetamidine cyclo-ligase, EC 6.3.3.1
   ATP + 5'-Phosphoribosylformylglycinamidine <-> ADP + Phosphate + H+ + AIR  (cytosol)

38. 1-(5-Phospho-D-ribosyl)-5-amino-4-imidazolecarboxylate carboxy-lyase, EC 4.1.1.21
   H+ + 5'-Phosphoribosyl-4-carboxy-5-aminoimidazole <-> CO2 + AIR  (cytosol)

39. 5-amino-1-(5-phospho-D-ribosyl)imidazole:carbon-dioxide ligase, EC 6.3.4.18
   ATP + H2CO3 + AIR -> ADP + Phosphate + 2 H+ + 5-phosphoribosyl-5-carboxyaminoimidazole  (cytosol)

40. 2'-Deoxyguanosine 5'-monophosphate phosphohydrolase, EC 3.1.3.5, 3.1.3.5
   H2O + dGMP -> Phosphate + H+ + Deoxyguanosine  (cytosol)

41. dGTP triphosphohydrolase, EC 3.1.5.1
   H+ + Deoxyguanosine + Triphosphate -> H2O + dGTP  (cytosol)

42. ATP:(d)GMP phosphotransferase, EC 2.7.4.12, 2.7.4.8
   ATP + dGMP <-> ADP + dGDP  (cytosol)

43. dATP:pyruvate O2-phosphotransferase, EC 2.7.1.40
   Phosphoenolpyruvate + dGDP -> Pyruvate + dGTP  (cytosol)

44. Deoxyadenosine aminohydrolase, EC 3.5.4.4
   H2O + H+ + Deoxyadenosine -> NH3 + Deoxyinosine  (cytosol)

45. 2',3'-Cyclic AMP 3'-nucleotidohydrolase, EC 3.1.4.16
   H2O + 2',3'-Cyclic AMP -> 3'-AMP  (cytosol)

46. 3'-Adenosine monophosphate phosphohydrolase, EC 3.1.3.6
   H2O + 3'-AMP -> Phosphate + H+ + Adenosine  (cytosol)

47. 10-Formyltetrahydrofolate:5'-phosphoribosyl-5-amino-4-, EC 2.1.2.3
   10-Formyltetrahydrofolate + AICAR -> Tetrahydrofolate + FAICAR  (cytosol)

48. 1-(5-Phosphoribosyl)-5-amino-4-carboxyimidazole:L-aspartate ligase, EC 6.3.2.6
   ATP + L-Aspartate + 5'-Phosphoribosyl-4-carboxy-5-aminoimidazole -> ADP + Phosphate + 2 H+ + SAICAR  (cytosol)

49. 2',3'-Cyclic GMP 3'-nucleotidohydrolase, EC 3.1.4.16
   H2O + 2',3'-Cyclic GMP -> Gp  (cytosol)

50. Guanosine 3'-phosphate phosphohydrolase, EC 3.1.3.6
   H2O + Gp -> Phosphate + H+ + Guanosine  (cytosol)

51. Ribonucleotide reductase: GTP, EC 1.17.4.2
   GTP + trdrd -> H2O + dGTP + trdox  (cytosol)

Subsystem: Purine metabolism